Lipopolysaccharide Biosynthesis / Recycling in an organism or community that the file does not name
Subsystem of 790 (emmaatlls/git_repository_emma), a genome-scale metabolic model of an organism or community that the file does not name. It holds 11 reactions and 5 genes.
The model file names no subsystems; reactions are grouped by the subsystem or pathway that their identifiers have in BiGG, VMH, KEGG or MetaCyc, so a group may be only a fragment of its pathway.

- D-Arabinose 5-phosphate + H2O + Phosphoenolpyruvate → 3-Deoxy-D-manno-octulosonate 8-phosphate + Phosphate in the cytosol. 3-deoxy -D-manno-octulosonic -acid 8-phosphate synthase (EC 2.5.1.55), encoded by COMOFD_00515.
- H2O + 3-Deoxy-D-manno-octulosonate 8-phosphate → 3-Deoxy-D-manno-2-octulosonate + Phosphate in the cytosol. 3-deoxy-manno-octulosonate-8-phosphatase (EC 3.1.3.45), encoded by COMOFD_00178.
- CTP + 3-Deoxy-D-manno-2-octulosonate → CMP-3-deoxy-D-manno-octulosonate + Diphosphate in the cytosol. 3-deoxy-manno-octulosonate cytidylyltransferase (EC 2.7.7.38), encoded by COMOFD_04073.
- CMP-3-deoxy-D-manno-octulosonate + 2,3,2'3'-Tetrakis(beta-hydroxymyristoyl)-D-glucosaminyl-1,6-beta-D-glucosamine 1,4'-bisphosphate → CMP + H+ + KDO-lipid IV(A) in the cytosol. 3-deoxy-D-manno-octulosonic acid transferase (EC 2.4.99.12), no gene assigned.
- CMP-3-deoxy-D-manno-octulosonate + KDO-lipid IV(A) → CMP + H+ + KDO(2)-lipid IV(A) in the cytosol. 3-deoxy-D-manno-octulosonic acid transferase (EC 2.4.99.13), no gene assigned.
- (R)-3-Hydroxytetradecanoyl-[acyl-carrier protein] + UDP-N-acetyl-D-glucosamine ⇌ Acyl carrier protein + UDP-3-O-(3-hydroxytetradecanoyl)-N-acetylglucosamine in the cytosol. UDP-N-acetylglucosamine acyltransferase (EC 2.3.1.129), encoded by COMOFD_04056.
- H2O + UDP-3-O-(3-hydroxytetradecanoyl)-N-acetylglucosamine → Acetate + UDP-3-O-(3-hydroxytetradecanoyl)-D-glucosamine in the cytosol. UDP-3-O-acetylglucosamine deacetylase (EC 3.5.1.108), no gene assigned.
- (R)-3-Hydroxytetradecanoyl-[acyl-carrier protein] + UDP-3-O-(3-hydroxytetradecanoyl)-D-glucosamine → Acyl carrier protein + H+ + UDP-2,3-bis(3-hydroxytetradecanoyl)glucosamine in the cytosol. UDP-3-O-(3-hydroxymyristoyl)glucosamine acyltransferase (EC 2.3.1.191), no gene assigned.
- 2,3-Bis(3-hydroxytetradecanoyl)-beta-D-glucosaminyl 1-phosphate + UDP-2,3-bis(3-hydroxytetradecanoyl)glucosamine → H+ + Lipid A Disaccharide + UDP in the cytosol. Lipid A disaccaride synthase (EC 2.4.1.182), no gene assigned.
- ATP + Lipid A Disaccharide → ADP + H+ + 2,3,2'3'-Tetrakis(beta-hydroxymyristoyl)-D-glucosaminyl-1,6-beta-D-glucosamine 1,4'-bisphosphate in the cytosol. Tetraacyldisaccharide 4'kinase (EC 2.7.1.130), no gene assigned.
- H2O + UDP-2,3-bis(3-hydroxytetradecanoyl)glucosamine → 2 H+ + 2,3-Bis(3-hydroxytetradecanoyl)-beta-D-glucosaminyl 1-phosphate + UMP in the cytosol. UDP-sugar hydrolase (EC 3.6.1.54), encoded by COMOFD_00864.

Genes: COMOFD_04073, COMOFD_00178, COMOFD_00515, COMOFD_04056, COMOFD_00864